AGORA2 Vibrio parahaemolyticus AQ3810: Thiamine metabolism
Organism: Vibrio parahaemolyticus AQ3810
8 reactions and 15 genes.

reaction | equation | compartment | EC | gene rule | PMID
thiazole phosphate synthesis | ATP + L-cysteine + 1-deoxy-D-xylulose 5-phosphate + L-tyrosine -> 4-Hydroxy-benzyl alcohol + 4-Methyl-5-(2-phosphoethyl)-thiazole + L-alanine + AMP + CO2 + H2O + H+ + Diphosphate | cytosol | - | D030_RS11800 and D030_RS11795 and D030_RS11805 and unknown gene and D030_RS12690 and unknown gene | -
thiamine-phosphate diphosphorylase | 2-Methyl-4-amino-5-hydroxymethylpyrimidine diphosphate + 4-Methyl-5-(2-phosphoethyl)-thiazole + H+ -> Diphosphate + Thiamin monophosphate | cytosol | 2.5.1.3 | D030_RS14540 or D030_RS11810 | -
thiamine-phosphate kinase | ATP + Thiamin monophosphate -> ADP + Thiamine diphosphate | cytosol | 2.7.4.16 | D030_RS23845 or WP_005456036.1 | -
thiamine kinase | ATP + Thiamin -> ADP + H+ + Thiamin monophosphate | cytosol | 2.7.1.89 | D030_RS04685 or WP_031842336.1 | -
thiaminase | H2O + Thiamin -> 4-Amino-5-hydroxymethyl-2-methylpyrimidine + 4-Methyl-5-(2-hydroxyethyl)-thiazole + H+ | cytosol | 3.5.99.2 | D030_RS14060 or WP_005464933.1 | -
hydroxymethylpyrimidine kinase (ATP) | 4-Amino-5-hydroxymethyl-2-methylpyrimidine + ATP -> 4-Amino-2-methyl-5-phosphomethylpyrimidine + ADP + H+ | cytosol | 2.7.1.49 | D030_RS14570 | -
phosphomethylpyrimidine kinase | 4-Amino-2-methyl-5-phosphomethylpyrimidine + ATP -> 2-Methyl-4-amino-5-hydroxymethylpyrimidine diphosphate + ADP | cytosol | 2.7.4.7 | D030_RS14570 | -
hydroxyethylthiazole kinase | 4-Methyl-5-(2-hydroxyethyl)-thiazole + ATP -> 4-Methyl-5-(2-phosphoethyl)-thiazole + ADP + H+ | cytosol | 2.7.1.50 | WP_005459947.1 or D030_RS14545 | -

Genes: WP_005459947.1, D030_RS14545, D030_RS14570, D030_RS11800, D030_RS11795, D030_RS11805, D030_RS12690, D030_RS04685, WP_031842336.1, D030_RS14060, WP_005464933.1, D030_RS23845, WP_005456036.1, D030_RS14540, D030_RS11810